Carbon fixation pathways in prokaryotes - Brucella canis HSK A52141
KEGG pathway bsk00720
Organism: Brucella canis HSK A52141 (Prokaryotes > Bacteria > Alphaproteobacteria > Brucella)
Projected from a reference pathway through KEGG orthologs, so not all of it need apply to this organism.
Class: Metabolism > Energy metabolism

Carbon fixation is an important pathway for autotrophs living in various environments. Plants and cyanobacteria fix CO2 as organic compounds using solar energy mainly by the reductive pentose phosphate cycle (also called Calvin cycle, Calvin-Benson cycle, or Calvin-Benson-Bassham cycle). There are, at least, five additional carbon fixation pathways known to exist in autotrophic bacteria and archaea, which differ in reducing compounds, energy source, and oxygen sensitivity of enzymes. (i) The reductive citric acid cycle (Arnon-Buchanan cycle) is found in microaerophiles and anaerobes, such as green sulfur bacteria. In one complete turn of this cycle, four molecules of CO2 are fixed by the enzymes that are sensitive to oxygen, resulting in the production of one molecule of oxaloacetate, which is itself an intermediate of the cycle. (ii) The reductive acetyl-CoA pathway (Wood-Ljungdahl pathway) is found in strictly anaerobic bacteria and archaea (Proteobacteria, Planctomycetes, Spirochaetes, and Euryarchaeota), some of which are methane-forming. A bifunctional enzyme, carbon monoxide dehydrogenase/acetyl-CoA synthase, catalyzes the reactions from CO2 to CO and from CO2 to a methyl group, and then to generate acetyl-CoA. (iii) The 3-hydroxypropionate bicycle is found in some green non-sulphur bacteria of the family Chloroflexaceae. In one complete turn of this bicycle, three molecules of bicarbonate are converted into one molecule of pyruvate. In addition, this bicycle provides the secondary benefit of useful intermediates for biosynthesis: acetyl-CoA, glyoxylate, and succinyl-CoA. (iv) The hydroxypropionate-hydroxybutyrate cycle is found in aerobic Crenarchaeota, Acidianus, Metallosphaera, and Sulfolobales. Some of the intermediates and the carboxylation reactions are the same as in the 3-hydroxypropionate bicycle. One complete turn of this cycle generates two molecules of acetyl-CoA, one of which is reutilized in the the cycle and the other is removed for cell material biosynthesis. (v) The dicarboxylate-hydroxybutyrate cycle was named after its intermediates: succinate (a kind of dicarboxylate) and hydroxybutyrate. This cycle has been found only in Ignicoccus hospitals, a strictly anaerobic hyperthermophilic archaea. Recent genome study suggests that this cycle may exist in Desulfurococcales (to which Ignicoccus belongs) and Thermoproteales (a taxon close to the origin of archaea). The first half of the cycle, from acetyl-CoA to succinate-CoA, corresponds to the reductive citric acid cycle and the latter half of the cycle, from succinate-CoA to two molecules of acetyl-CoA, corresponds to the hydroxypropionate-hydroxybutyrate cycle.

## Reductive citrate cycle (Arnon-Buchanan cycle) (module M00173, partly present)
1. Acetyl-CoA => Pyruvate. Reaction R01196 or R10866. No gene is listed for this step.
2. Pyruvate => Phosphoenolpyruvate. ATP + Pyruvate + Orthophosphate <=> AMP + Phosphoenolpyruvate + Diphosphate (R00206, EC 2.7.9.1). Catalysed by pyruvate, orthophosphate dikinase: BCA52141_I0887.
3. Phosphoenolpyruvate => Oxaloacetate. Reaction R00345. No gene is listed for this step.
Alternative to steps 2-3: Pyruvate => Oxaloacetate. ATP + Pyruvate + HCO3- <=> ADP + Orthophosphate + Oxaloacetate (R00344, EC 6.4.1.1). Catalysed by pyruvate carboxylase: BCA52141_I2353.
4. Oxaloacetate => (S)-Malate. (S)-Malate + NAD+ <=> Oxaloacetate + NADH + H+ (R00342, EC 1.1.1.37). Catalysed by malate dehydrogenase: BCA52141_I2119.
5. (S)-Malate <=> Fumarate. (S)-Malate <=> Fumarate + H2O (R01082, EC 4.2.1.2). Catalysed by fumarate hydratase, class I: BCA52141_I0186; fumarate hydratase, class II: BCA52141_II0939.
6. Fumarate <=> Succinate. Quinone + Succinate <=> Hydroquinone + Fumarate (R02164, EC 1.3.5.1). Catalysed by succinate dehydrogenase flavoprotein subunit: BCA52141_I2162; succinate dehydrogenase iron-sulfur subunit: BCA52141_I2164; succinate dehydrogenase cytochrome b subunit: BCA52141_I2159; succinate dehydrogenase membrane anchor subunit: BCA52141_I2160.
7. Succinate => Succinyl-CoA. ATP + Succinate + CoA <=> ADP + Orthophosphate + Succinyl-CoA (R00405, EC 6.2.1.5). Catalysed by succinyl-CoA synthetase alpha subunit: BCA52141_I2122; succinyl-CoA synthetase beta subunit: BCA52141_I2121.
8. Succinyl-CoA => 2-Oxoglutarate. Reaction R01197. No gene is listed for this step.
9. 2-Oxoglutarate => Isocitrate. Isocitrate + NADP+ <=> 2-Oxoglutarate + CO2 + NADPH + H+ (R00267, EC 1.1.1.42). Catalysed by isocitrate dehydrogenase: BCA52141_I3263.
10. Isocitrate => cis-Aconitate. Isocitrate <=> cis-Aconitate + H2O (R01900, EC 4.2.1.3). Catalysed by aconitate hydratase: BCA52141_I1548.
11. cis-Aconitate => Citrate. Citrate <=> cis-Aconitate + H2O (R01325, EC 4.2.1.3). Catalysed by aconitate hydratase: BCA52141_I1548.
12. Citrate => (3S)-Citryl-CoA. Reaction R01322. No gene is listed for this step.
13. (3S)-Citryl-CoA => Oxaloacetate + Acetyl-CoA. Reaction R00354. No gene is listed for this step.

## Further reactions
Acetyl-CoA => Malonyl-CoA. ATP + Acetyl-CoA + HCO3- <=> ADP + Orthophosphate + Malonyl-CoA (R00742, EC 6.4.1.2). Catalysed by acetyl-CoA carboxylase, biotin carboxylase subunit: BCA52141_I0279; acetyl-CoA carboxylase carboxyl transferase subunit alpha: BCA52141_I1958, BCA52141_I3279; acetyl-CoA carboxylase carboxyl transferase subunit beta: BCA52141_I1829; acetyl-CoA carboxylase biotin carboxyl carrier protein: BCA52141_I0277.
(S)-Methylmalonyl-CoA => (R)-Methylmalonyl-CoA. (R)-Methylmalonyl-CoA <=> (S)-Methylmalonyl-CoA (R02765, EC 5.1.99.1). Catalysed by methylmalonyl-CoA/ethylmalonyl-CoA epimerase: BCA52141_I0419.
(R)-Methylmalonyl-CoA <=> Succinyl-CoA (R00833, EC 5.4.99.2). Catalysed by methylmalonyl-CoA mutase: BCA52141_I3275.
3-Methylfumaryl-CoA => (3S)-Citramalyl-CoA. 3-Methylfumaryl-CoA + H2O <=> (3S)-Citramalyl-CoA (R09282, EC 4.2.1.153). Catalysed by 3-methylfumaryl-CoA hydratase: BCA52141_II0977.
Acetoacetyl-CoA => Acetyl-CoA. 2 Acetyl-CoA <=> CoA + Acetoacetyl-CoA (R00238, EC 2.3.1.9). Catalysed by acetyl-CoA C-acetyltransferase: BCA52141_I2367, BCA52141_II0072, BCA52141_II0551.
10-Formyltetrahydrofolate => 5,10-Methenyltetrahydrofolate. 5,10-Methenyltetrahydrofolate + H2O <=> 10-Formyltetrahydrofolate + H+ (R01655, EC 3.5.4.9). Catalysed by methylenetetrahydrofolate dehydrogenase (NADP+) / methenyltetrahydrofolate cyclohydrolase: BCA52141_II0091.
5,10-Methenyltetrahydrofolate => 5,10-Methylenetetrahydrofolate. 5,10-Methylenetetrahydrofolate + NADP+ <=> 5,10-Methenyltetrahydrofolate + NADPH (R01220, EC 1.5.1.5). Catalysed by methylenetetrahydrofolate dehydrogenase (NADP+) / methenyltetrahydrofolate cyclohydrolase: BCA52141_II0091.
5,10-Methylenetetrahydrofolate => 5-Methyltetrahydrofolate. 5-Methyltetrahydrofolate + NAD+ <=> 5,10-Methylenetetrahydrofolate + NADH + H+ (R07168, EC 1.5.1.54). Catalysed by methylenetetrahydrofolate reductase (NADH): BCA52141_I2857.
Acetyl phosphate <=> Acetate. ATP + Acetate <=> ADP + Acetyl phosphate (R00315, EC 2.7.2.1). Catalysed by acetate kinase: BCA52141_II0656.
Acetate => Acetyl-CoA. ATP + Acetate + CoA <=> AMP + Diphosphate + Acetyl-CoA (R00235, EC 6.2.1.1). Catalysed by acetyl-CoA synthetase: BCA52141_I2305, BCA52141_II0547.
